Methylglyoxal Metabolism in an organism or community that the file does not name
Subsystem of SRR9206397.asm1 (Gibbons-Lab/2021_microbiome_course_data), a genome-scale metabolic model of an organism or community that the file does not name. It holds 6 reactions and 8 genes.
The model file names no subsystems; reactions are grouped by the subsystem or pathway that their identifiers have in BiGG, VMH, KEGG or MetaCyc, so a group may be only a fragment of its pathway.

- Dihydroxyacetone phosphate => Methylglyoxal + Phosphate in the cytosol. Methylglyoxal synthase (EC 4.2.3.3), encoded by k141_1_9 (can also be spontaneous).
- H+ + Methylglyoxal + NADPH => Acetol cytosol + NADP+ in the cytosol. Aldose reductase (methylglyoxal) (EC 1.1.1.-), encoded by k141_115_17 or k141_136_10 or k141_25_167 or k141_67_57.
- H+ + Methylglyoxal + NADH => D-Lactaldehyde + NAD+ in the cytosol. D-Lactaldehyde:NAD+ 1-oxidoreductase (EC 1.1.1.78, 1.1.1.79), encoded by k141_115_17.
- H+ + D-Lactaldehyde + NADH <=> (R)-Propane-1,2-diol + NAD+ in the cytosol. Lacaldehyde reductase (R-propane-1,2-diol forming) (EC 1.1.1.77), encoded by k141_115_17 or k141_49_109.
- Reduced glutathione + Methylglyoxal => (R)-S-Lactoylglutathione in the cytosol. Lactoylglutathione lyase (EC 4.4.1.5), encoded by k141_138_76.
- H2O + (R)-S-Lactoylglutathione => Reduced glutathione + H+ + D-Lactate in the cytosol. Hydroxyacylglutathione hydrolase (EC 3.1.2.6), encoded by k141_48_68.